One subsystem of ecoli_k12 (kshitijtandon/fisabio-gapseq-workshop), a genome-scale metabolic model of an organism or community that the file does not name: 3 reactions and 1 gene.

1. rxn02280, EC 1.11.1.11
   2 H+ + 2 Ascorbate radical -> L-Ascorbate + Dehydroascorbate  (cytosol)
   MetaNetX MNXR108008

2. L-Ascorbate:hydrogen-peroxide oxidoreductase, EC 1.11.1.11
   H2O2 + L-Ascorbate -> 2 H2O + Dehydroascorbate  (cytosol)
   MetaNetX MNXR106622

3. Glutathione:dehydroascorbate oxidoreductase, EC 1.8.5.1
   Oxidized glutathione + L-Ascorbate -> 2 GSH + Dehydroascorbate  (cytosol)
   Genes: NP_417573.1
   MetaNetX MNXR100442

Subsystem: ascorbate glutathione cycle